2420308.3 (emmamglass/PATHGENN): Sulfur metabolism
Organism: Streptococcus sp. FDAARGOS_520
3 reactions and 4 genes.
The model file names no subsystems; reactions are grouped by the subsystem or pathway that their identifiers have in BiGG, VMH, KEGG or MetaCyc, so a group may be only a fragment of its pathway.
Identifiers like fgu:SD28_01075 are KEGG genes, often of other species, which seem to stand in for this genome's matching genes.

1. thiosulfate:cyanide sulfurtranserase, EC 2.8.1.1
   HCN + H2S2O3 <-> Thiocyanate + H+ + Sulfite  (cytosol)
   Genes: fgu:SD28_01075

2. alkanesulfonate, reduced-FMN:oxygen oxidoreductase, EC 1.14.14.5
   Alkanesulfonate + O2 + FMNH2 <-> H2O + FMN + Sulfite + RCHO  (cytosol)
   Genes: pam:PANA_1376

3. 3'-Phospho-5'-Adenylyl Sulfate 3'-Phosphohydrolase, EC 3.1.3.7
   H2O + 3-phosphoadenylylsulfate -> Phosphate + APS  (cytosol)
   Genes: sag:SAG0537 or cdc:CD196_1175